AGORA2 Actinomyces sp ph3: Glutathione metabolism
Organism: Actinomyces sp ph3
4 reactions and 6 genes.

1. (5-Glutamyl)-peptide:amino-acid 5-glutamyltransferase, EC 2.3.2.2
   L-3-Cyanoalanine + L-glutamate + H+ <=> gamma-Glutamyl-beta-cyanoalanine + H2O  (cytosol)
   Genes: HGAS_RS00365

2. (5-Glutamyl)-peptide:amino-acid 5-glutamyltransferase, EC 2.3.2.2
   L-3-Cyanoalanine + L-glutamate + 2 H+ => gamma-Glutamyl-3-aminopropiononitrile + CO2 + H2O  (cytosol)
   Genes: HGAS_RS00365

3. Alanyl Aminopeptidase (Cys-Gly), EC 3.4.11.1, 3.4.11.2, 3.4.11.23, 3.4.13.-, 3.4.13.18
   L-cysteinylglycine + H2O => L-cysteine + Glycine  (cytosol)
   Genes: (HGAS_RS06615 or HGAS_RS03315) or HGAS_RS08545 or (HGAS_RS07035 or HGAS_RS00525)

4. Gamma-glutamyltransferase, EC 2.3.2.2
   L-cysteinylglycine + L-glutamate => Reduced glutathione + H2O  (cytosol)
   Genes: HGAS_RS00365

Genes: HGAS_RS00365, HGAS_RS06615, HGAS_RS03315, HGAS_RS08545, HGAS_RS07035, HGAS_RS00525